One subsystem of Pasteurella_0 (cgj-tang/MAMBO_MCMC_run), a genome-scale metabolic model of an organism or community that the file does not name: 32 reactions and 9 genes.
The model file names no subsystems; reactions are grouped by the subsystem or pathway that their identifiers have in BiGG, VMH, KEGG or MetaCyc, so a group may be only a fragment of its pathway.

1. (3R)-3-Hydroxybutanoyl-[acyl-carrier-protein] hydro-lyase, EC 2.3.1.85, 2.3.1.86, 4.2.1.58
   D-3-Hydroxyhexanoyl-[acp] ⇌ H2O + (2E)-Hexenoyl-[acp]  (cytosol_0)
   Genes: (kb|g.2884.peg.1572) or (kb|g.2884.peg.1036)

2. Hexanoyl-[acyl-carrier protein]:malonyl-CoA, EC 1.3.1.9, 2.3.1.86
   NADH + H+ + (2E)-Hexenoyl-[acp] → NAD + Hexanoyl-ACP  (cytosol_0)
   Genes: kb|g.2884.peg.1691

3. hexanoyl-[acyl-carrier protein]:malonyl-[acyl-carrier-protein], EC 2.3.1.179, 2.3.1.180, 2.3.1.41
   H+ + Hexanoyl-ACP + Malonyl-acyl-carrierprotein- → CO2 + 3-oxooctanoyl-acp + ACP  (cytosol_0)
   Genes: ((kb|g.2884.peg.825) and unknown gene) or (kb|g.2884.peg.6)

4. (3R)-3-Hydroxyoctanoyl-[acyl-carrier-protein]:NADP+ oxidoreductase, EC 1.1.1.100, 2.3.1.85, 2.3.1.86
   NADP + (R)-3-Hydroxyoctanoyl-[acyl-carrier protein] ⇌ NADPH + H+ + 3-oxooctanoyl-acp  (cytosol_0)
   Genes: kb|g.2884.peg.276

5. hexadecanoyl-ACP:[acyl-carrier-protein] transferase
   CoA + hexadecanoyl-acp ⇌ Palmitoyl-CoA + ACP  (cytosol_0)
   Genes: kb|g.2884.peg.251

6. malonyl-ACP:[acyl-carrier-protein] transferase, EC 2.3.1.39, 2.3.1.85, 2.3.1.86
   Malonyl-CoA + ACP ⇌ CoA + Malonyl-acyl-carrierprotein-  (cytosol_0)
   Genes: kb|g.2884.peg.251

7. butyryl-[acyl-carrier protein]:malonyl-[acyl-carrier-protein], EC 2.3.1.179, 2.3.1.180, 2.3.1.41
   H+ + Butyryl-ACP + Malonyl-acyl-carrierprotein- → CO2 + 3-Oxohexanoyl-[acp] + ACP  (cytosol_0)
   Genes: ((kb|g.2884.peg.825) and unknown gene) or (kb|g.2884.peg.6)

8. (3R)-3-Hydroxyhexanoyl-[acyl-carrier-protein]:NADP+ oxidoreductase, EC 1.1.1.100, 2.3.1.85, 2.3.1.86
   NADP + D-3-Hydroxyhexanoyl-[acp] ⇌ NADPH + H+ + 3-Oxohexanoyl-[acp]  (cytosol_0)
   Genes: kb|g.2884.peg.276

9. acetyl-CoA:[acyl-carrier-protein] S-acetyltransferase, EC 2.3.1.179, 2.3.1.180, 2.3.1.38
   Acetyl-CoA + ACP ⇌ CoA + Acetyl-ACP  (cytosol_0)
   Genes: (kb|g.2884.peg.825) and unknown gene

10. Acyl-[acyl-carrier-protein]:malonyl-[acyl-carrier-protein], EC 2.3.1.179, 2.3.1.180, 2.3.1.41
   H+ + Malonyl-acyl-carrierprotein- + Acetyl-ACP → CO2 + Acetoacetyl-ACP + ACP  (cytosol_0)
   Genes: ((kb|g.2884.peg.825) and unknown gene) or (kb|g.2884.peg.6)

11. (3R)-3-Hydroxybutanoyl-[acyl-carrier protein]:NADP+ oxidoreductase, EC 1.1.1.100, 2.3.1.85, 2.3.1.86
   NADP + (R)-3-Hydroxybutanoyl-[acyl-carrier protein] ⇌ NADPH + H+ + Acetoacetyl-ACP  (cytosol_0)
   Genes: kb|g.2884.peg.276

12. dodecanoyl-[acyl-carrier-protein]:malonyl-[acyl-carrier-protein], EC 2.3.1.179, 2.3.1.180, 2.3.1.41
   H+ + Dodecanoyl-ACP + Malonyl-acyl-carrierprotein- → CO2 + 3-oxotetradecanoyl-acp + ACP  (cytosol_0)
   Genes: ((kb|g.2884.peg.825) and unknown gene) or (kb|g.2884.peg.6)

13. (3R)-3-Hydroxytetradecanoyl-[acyl-carrier-protein]:NADP+, EC 1.1.1.100, 2.3.1.85, 2.3.1.86
   NADP + HMA ⇌ NADPH + H+ + 3-oxotetradecanoyl-acp  (cytosol_0)
   Genes: kb|g.2884.peg.276

14. Decanoyl-[acyl-carrier protein]:malonyl-[acyl-carrier-protein], EC 2.3.1.179, 2.3.1.180, 2.3.1.41
   H+ + Decanoyl-ACP + Malonyl-acyl-carrierprotein- → CO2 + 3-oxododecanoyl-acp + ACP  (cytosol_0)
   Genes: ((kb|g.2884.peg.825) and unknown gene) or (kb|g.2884.peg.6)

15. (3R)-3-Hydroxydodecanoyl-[acyl-carrier-protein]:NADP+ oxidoreductase, EC 1.1.1.100, 2.3.1.85, 2.3.1.86
   NADP + D-3-Hydroxydodecanoyl-[acp] ⇌ NADPH + H+ + 3-oxododecanoyl-acp  (cytosol_0)
   Genes: kb|g.2884.peg.276

16. Tetradecanoyl-[acyl-carrier protein]:malonyl-[acyl-carrier-protein], EC 2.3.1.179, 2.3.1.180, 2.3.1.41
   H+ + Myristoyl-ACP + Malonyl-acyl-carrierprotein- → CO2 + 3-oxohexadecanoyl-acp + ACP  (cytosol_0)
   Genes: ((kb|g.2884.peg.825) and unknown gene) or (kb|g.2884.peg.6)

17. (3R)-3-Hydroxypalmitoyl-[acyl-carrier-protein]:NADP+ oxidoreductase, EC 1.1.1.100, 2.3.1.85, 2.3.1.86
   NADP + R-3-hydroxypalmitoyl-acyl-carrierprotein- ⇌ NADPH + H+ + 3-oxohexadecanoyl-acp  (cytosol_0)
   Genes: kb|g.2884.peg.276

18. Octanoyl-[acyl-carrier protein]:malonyl-[acyl-carrier-protein], EC 2.3.1.179, 2.3.1.180, 2.3.1.41
   H+ + Octanoyl-ACP + Malonyl-acyl-carrierprotein- → CO2 + 3-oxodecanoyl-acp + ACP  (cytosol_0)
   Genes: ((kb|g.2884.peg.825) and unknown gene) or (kb|g.2884.peg.6)

19. (3R)-3-Hydroxydecanoyl-[acyl-carrier-protein]:NADP+ oxidoreductase, EC 1.1.1.100, 2.3.1.85, 2.3.1.86
   NADP + (R)-3-Hydroxydecanoyl-[acyl-carrier protein] ⇌ NADPH + H+ + 3-oxodecanoyl-acp  (cytosol_0)
   Genes: kb|g.2884.peg.276

20. (3R)-3-Hydroxypalmitoyl-[acyl-carrier-protein] hydro-lyase, EC 2.3.1.85, 2.3.1.86, 4.2.1.59
   HMA ⇌ H2O + (2E)-Tetradecenoyl-[acp]  (cytosol_0)
   Genes: (kb|g.2884.peg.1572) or (kb|g.2884.peg.1036)

21. Tetradecanoyl-[acyl-carrier protein]:malonyl-CoA, EC 1.3.1.9, 2.3.1.86
   NADH + H+ + (2E)-Tetradecenoyl-[acp] → NAD + Myristoyl-ACP  (cytosol_0)
   Genes: kb|g.2884.peg.1691

22. (3R)-3-Hydroxybutanoyl-[acyl-carrier-protein] hydro-lyase, EC 2.3.1.85, 2.3.1.86, 4.2.1.58
   (R)-3-Hydroxyoctanoyl-[acyl-carrier protein] ⇌ H2O + (2E)-Octenoyl-[acp]  (cytosol_0)
   Genes: (kb|g.2884.peg.1036) or (kb|g.2884.peg.1572)

23. Octanoyl-[acyl-carrier protein]:malonyl-CoA, EC 1.3.1.9, 2.3.1.86
   NADH + H+ + (2E)-Octenoyl-[acp] → NAD + Octanoyl-ACP  (cytosol_0)
   Genes: kb|g.2884.peg.1691

24. (3R)-3-Hydroxybutanoyl-[acyl-carrier-protein] hydro-lyase, EC 4.2.1.58
   (R)-3-Hydroxybutanoyl-[acyl-carrier protein] ⇌ H2O + But-2-enoyl-[acyl-carrier protein]  (cytosol_0)
   Genes: (kb|g.2884.peg.1572) or (kb|g.2884.peg.1036)

25. Butyryl-[acyl-carrier protein]:malonyl-CoA, EC 1.3.1.9, 2.3.1.86
   NADH + H+ + But-2-enoyl-[acyl-carrier protein] → NAD + Butyryl-ACP  (cytosol_0)
   Genes: kb|g.2884.peg.1691

26. (3R)-3-Hydroxybutanoyl-[acyl-carrier-protein] hydro-lyase, EC 2.3.1.85, 2.3.1.86, 4.2.1.58
   (R)-3-Hydroxydecanoyl-[acyl-carrier protein] ⇌ H2O + (2E)-Decenoyl-[acp]  (cytosol_0)
   Genes: (kb|g.2884.peg.1036) or (kb|g.2884.peg.1572)

27. Decanoyl-[acyl-carrier protein]:malonyl-CoA, EC 1.3.1.9, 2.3.1.86
   NADH + H+ + (2E)-Decenoyl-[acp] → NAD + Decanoyl-ACP  (cytosol_0)
   Genes: kb|g.2884.peg.1691

28. Palmitate:CoA ligase (AMP-forming), EC 6.2.1.3
   ATP + CoA + H+ + Palmitate → PPi + AMP + Palmitoyl-CoA  (cytosol_0)
   Genes: (kb|g.2884.peg.1326) or (kb|g.2884.peg.988)

29. (3R)-3-Hydroxypalmitoyl-[acyl-carrier-protein] hydro-lyase, EC 2.3.1.85, 2.3.1.86, 4.2.1.61
   R-3-hydroxypalmitoyl-acyl-carrierprotein- ⇌ H2O + (2E)-Hexadecenoyl-[acp]  (cytosol_0)
   Genes: (kb|g.2884.peg.1036) or (kb|g.2884.peg.1572)

30. Hexadecanoyl-[acyl-carrier protein]:malonyl-CoA, EC 1.3.1.9, 2.3.1.86
   NADH + H+ + (2E)-Hexadecenoyl-[acp] → NAD + hexadecanoyl-acp  (cytosol_0)
   Genes: kb|g.2884.peg.1691

31. (3R)-3-Hydroxybutanoyl-[acyl-carrier-protein] hydro-lyase, EC 2.3.1.85, 2.3.1.86, 4.2.1.58
   D-3-Hydroxydodecanoyl-[acp] ⇌ H2O + (2E)-Dodecenoyl-[acp]  (cytosol_0)
   Genes: (kb|g.2884.peg.1572) or (kb|g.2884.peg.1036)

32. Dodecanoyl-[acyl-carrier protein]:malonyl-CoA, EC 1.3.1.9, 2.3.1.86
   NADH + H+ + (2E)-Dodecenoyl-[acp] → NAD + Dodecanoyl-ACP  (cytosol_0)
   Genes: kb|g.2884.peg.1691

Genes: kb|g.2884.peg.1572, kb|g.2884.peg.1036, kb|g.2884.peg.1691, kb|g.2884.peg.276, kb|g.2884.peg.825, kb|g.2884.peg.6, kb|g.2884.peg.251, kb|g.2884.peg.1326, kb|g.2884.peg.988

Subsystem: Fatty acid biosynthesis